Lipopolysaccharide Biosynthesis / Recycling in Legionella fallonii LLAP-10
Subsystem of KBase model GCF_000953135.1, a genome-scale metabolic model of Legionella fallonii LLAP-10. It holds 10 reactions.
The model file names no subsystems; reactions are grouped by the subsystem or pathway that their identifiers have in BiGG, VMH, KEGG or MetaCyc, so a group may be only a fragment of its pathway.

1. LPS heptose kinase I (LPS core synthesis) (rxn08708_c0)
   ATP + heptosyl-heptosyl-kdo2-lipidA -> ADP + 4 H+ + phospho-heptosyl-heptosyl-kdo2-lipidA  (cytosol)

2. heptosyltransferase III (LPS core synthesis) (rxn08712_c0)
   ADP-L-glycero-D-manno-heptose + phospho-heptosyl-heptosyl-kdo2-lipidA -> ADP + heptosyl-phospho-heptosyl-heptosyl-kdo2-lipidA  (cytosol)

3. LPS heptose kinase II (LPS core synthesis) (rxn08709_c0)
   ATP + heptosyl-phospho-heptosyl-heptosyl-kdo2-lipidA -> ADP + H+ + phospho-heptosyl-phospho-heptosyl-heptosyl-kdo2-lipidA  (cytosol)

4. 3-deoxy-D-manno-octulosonic acid transferase III (LPS core biosynthesis) (rxn08954_c0)
   CMP-KDO + phospho-heptosyl-phospho-heptosyl-heptosyl-kdo2-lipidA -> CMP + H+ + kdo-phospho-heptosyl-phospho-heptosyl-heptosyl-kdo2-lipidA  (cytosol)

5. rhamnosyltransferase I (LPS core biosynthesis) (rxn09225_c0)
   4 H+ + dTDP-rhamnose + kdo-phospho-heptosyl-phospho-heptosyl-heptosyl-kdo2-lipidA -> dTDP + inner core oligosaccharide lipid A  (cytosol)

6. glucosyltransferase I (LPS core synthesis) (rxn08618_c0)
   UDP-glucose + inner core oligosaccharide lipid A -> UDP + 4 H+ + glucosyl-inner core oligosaccharide lipid A  (cytosol)

7. galactosyltransferase I (LPS core synthesis) (rxn08583_c0)
   UDP-glucose + glucosyl-inner core oligosaccharide lipid A -> UDP + galactosyl-glucosyl-inner core oligosaccharide lipid A  (cytosol)

8. glucosyltransferase II (LPS core synthesis) (rxn08619_c0)
   UDP-glucose + galactosyl-glucosyl-inner core oligosaccharide lipid A -> UDP + glucosyl-galactosyl-glucosyl-inner core oligosaccharide lipid A  (cytosol)

9. glucosyltransferase III (LPS core synthesis) (rxn08620_c0)
   UDP-glucose + glucosyl-galactosyl-glucosyl-inner core oligosaccharide lipid A -> UDP + glucosyl-glucosyl-galactosyl-glucosyl-inner core oligosaccharide lipid A  (cytosol)

10. heptosyltransferase IV (LPS core synthesis) (rxn08713_c0)
   ADP-L-glycero-D-manno-heptose + glucosyl-glucosyl-galactosyl-glucosyl-inner core oligosaccharide lipid A -> ADP + core oligosaccharide lipid A  (cytosol)